One subsystem of AGORA2 Streptococcus agalactiae FSL F2 338, a genome-scale metabolic model of Streptococcus agalactiae FSL F2 338, version 2.01: 18 reactions and 31 genes.

1. Hexosaminidase, EC 3.2.1.52
   N,N-diacetylchitobiose + H2O <=> 2 N-acetyl-D-glucosamine  (cytosol)
   Genes: SAG0045_RS0103590

2. N-Acetylglucosamine Kinase, EC 2.7.1.59
   N-acetyl-D-glucosamine + ATP => N-acetyl-D-glucosamine 6-phosphate(2-) + ADP + H+  (cytosol)

3. Phosphoacetylglucosamine Mutase, EC 5.4.2.3
   N-acetyl-D-glucosamine 6-phosphate(2-) <=> N-Acetyl-D-glucosamine 1-phosphate  (cytosol)
   Genes: WP_000112838.1_A or SAG0045_RS0109705 or WP_000077186.1_B or SAG0045_RS0101180 or WP_000077186.1_A or WP_000112838.1_B or SAG0045_RS0108265 or SAG0045_RS0101185

4. UDP-N-Acetylglucosamine Diphosphorylase, EC 2.7.7.23
   N-Acetyl-D-glucosamine 1-phosphate + H+ + UTP => Diphosphate + UDP-N-acetyl-alpha-D-glucosamine(2-)  (cytosol)
   Genes: 1154803.3.236_5_4.peg

5. UDP-N-acetylglucosamine 2-epimerase, EC 5.1.3.14
   UDP-N-acetyl-alpha-D-glucosamine(2-) <=> UDP-N-acetyl-D-mannosamine  (cytosol)
   Genes: SAG0045_RS0109815 or WP_000717643.1

6. beta-1,4-N-acetylmannosaminyltransferase, EC 2.4.1.187
   UDP-N-acetyl-D-mannosamine + Undecaprenyl diphospho N-acetyl-glucosamine <=> N-Acetyl-beta-D-mannosaminyl-1,4-N-acetyl-D- glucosaminyldiphosphoundecaprenol + H+ + UDP  (cytosol)

7. UDP-N-acetyl-D-glucosamine 2-epimerase (Hydrolysis), EC 3.2.1.183, 5.1.3.14, 5.1.3.7
   H2O + UDP-N-acetyl-alpha-D-glucosamine(2-) <=> N-acetyl-D-mannosamine + H+ + UDP  (cytosol)
   Genes: WP_000717643.1 or SAG0045_RS0109815

8. N-acetylneuraminate synthase, EC 2.5.1.56, 4.1.3.19
   N-acetyl-D-mannosamine + H2O + Phosphoenolpyruvate => N-acetylneuraminate + phosphate  (cytosol)
   Genes: SAG0045_RS0109810 or WP_000262522.1

9. N-Acetylneuraminate lyase, EC 4.1.3.3
   N-acetylneuraminate => N-acetyl-D-mannosamine + Pyruvate  (cytosol)
   Genes: (WP_000654092.1 or SAG0045_RS0106145) or (WP_000654092.1 or SAG0045_RS0106145)

10. N-Acetyl-D-Mannosamine Kinase, EC 2.7.1.60
   N-acetyl-D-mannosamine + ATP => N-acetyl-D-mannosamine 6-phosphate(2-) + ADP + H+  (cytosol)
   Genes: SAG0045_RS0106140

11. N-acetylmannosamine 6-phosphate epimerase, EC 5.1.3.9
   N-acetyl-D-mannosamine 6-phosphate(2-) <=> N-acetyl-D-glucosamine 6-phosphate(2-)  (cytosol)
   Genes: SAG0045_RS0106175 or WP_001120328.1

12. N-Acetylglucosamine-6-Phosphate Deacetylase, EC 3.5.1.25
   N-acetyl-D-glucosamine 6-phosphate(2-) + H2O => Acetate + D-Glucosamine 6-phosphate  (cytosol)
   Genes: WP_000170468.1 or SAG0045_RS0110785

13. Glucosamine-6-Phosphate Deaminase, EC 3.5.99.6
   D-Glucosamine 6-phosphate + H2O => D-Fructose 6-phosphate + Ammonium  (cytosol)
   Genes: SAG0045_RS0101995 or WP_001263959.1

14. Glutamine-Fructose-6-Phosphate Transaminase, EC 2.6.1.16
   D-Fructose 6-phosphate + L-glutamine => D-Glucosamine 6-phosphate + L-glutamate  (cytosol)
   Genes: 1154803.3.579.peg

15. CMP Sialic Acid Synthase, EC 2.7.7.43
   N-acetylneuraminate + CTP => CMP-N-acetyl-beta-neuraminate(2-) + Diphosphate  (cytosol)
   Genes: SAG0045_RS0109825

16. UDP-N-Acetylglucosamine 4-Epimerase, EC 5.1.3.7
   UDP-N-acetyl-alpha-D-glucosamine(2-) <=> UDP-N-acetyl-D-galactosamine(2-)  (cytosol)
   Genes: SAG0045_RS0104445 or WP_000279630.1

17. UDP-N-acetylglucosamine 1-carboxyvinyltransferase (EC 2.5.1.7)
   Phosphoenolpyruvate + UDP-N-acetyl-alpha-D-glucosamine(2-) <=> phosphate + UDP-N-acetyl-3-O-(1-carboxyvinyl)-D-glucosamine  (cytosol)
   Genes: SAG0045_RS0107010 or WP_001226237.1 or WP_000357880.1 or SAG0045_RS0106895

18. UDPglucosamine 4-epimerase
   UDP-glucosamine <=> UDP-galactosamine  (cytosol)
   Genes: SAG0045_RS0104445 or WP_000279630.1

Genes: WP_000112838.1_A, SAG0045_RS0109705, WP_000077186.1_B, SAG0045_RS0101180, WP_000077186.1_A, WP_000112838.1_B, SAG0045_RS0108265, SAG0045_RS0101185, SAG0045_RS0109810, WP_000262522.1, WP_000654092.1, SAG0045_RS0106145, WP_000170468.1, SAG0045_RS0110785, SAG0045_RS0103590, SAG0045_RS0106175, WP_001120328.1, SAG0045_RS0106140, SAG0045_RS0109825, SAG0045_RS0104445, WP_000279630.1, SAG0045_RS0101995, WP_001263959.1, 1154803.3.579.peg, SAG0045_RS0109815, WP_000717643.1, SAG0045_RS0107010, WP_001226237.1, WP_000357880.1, SAG0045_RS0106895, 1154803.3.236_5_4.peg

Subsystem: Aminosugar metabolism